One subsystem of 43997.0 (lanl/friendlyNets), a genome-scale metabolic model of Catonella morbi: 14 reactions and 10 genes.
The model file names no subsystems; reactions are grouped by the subsystem or pathway that their identifiers have in BiGG, VMH, KEGG or MetaCyc, so a group may be only a fragment of its pathway.

1. ATP:shikimate 3-phosphotransferase, EC 2.7.1.71
   Shikimate + ATP → 3-phosphoshikimate + ADP + H+  (cytosol)
   Genes: ESL04253.1 or ESL03120.1

2. Phosphoenolpyruvate:3-phosphoshikimate 5-O-(1-carboxyvinyl)-transferase, EC 2.5.1.19
   Phosphoenolpyruvate + 3-phosphoshikimate ⇌ Phosphate + 5-O--1-Carboxyvinyl-3-phosphoshikimate  (cytosol)
   Genes: ESL02623.1

3. 5-O-(1-Carboxyvinyl)-3-phosphoshikimate phosphate-lyase (chorismate-forming), EC 4.2.3.5
   5-O--1-Carboxyvinyl-3-phosphoshikimate → Phosphate + Chorismate  (cytosol)
   Genes: ESL04064.1

4. Chorismate pyruvatemutase, EC 5.4.99.5
   Chorismate → Prephenate  (cytosol)
   Genes: ESL01996.1 or ESL01996.1

5. Prephenate:NAD+ oxidoreductase(decarboxylating), EC 1.3.1.12
   Prephenate + NAD → p-hydroxyphenylpyruvate + NADH + CO2  (cytosol)
   Genes: ESL04605.1 or ESL02623.1

6. Prephenate:NADP+ oxidoreductase(decarboxylating), EC 1.3.1.13
   NADP + Prephenate → NADPH + CO2 + p-hydroxyphenylpyruvate  (cytosol)
   Genes: ESL04605.1

7. prephenate hydro-lyase (decarboxylating; phenylpyruvate-forming), EC 4.2.1.51, 4.2.1.91
   H+ + Prephenate → Phenylpyruvate + H2O + CO2  (cytosol)
   Genes: ESL01996.1 or ESL01996.1

8. Shikimate:NADP+ 3-oxidoreductase, EC 1.1.1.25, 1.1.1.282
   NADP + Shikimate ⇌ 3-Dehydroshikimate + NADPH + H+  (cytosol)
   Genes: ESL04255.1

9. shikimate:NAD+ 3-oxidoreductase, EC 1.1.1.-, 1.1.1.282
   NAD + Shikimate ⇌ NADH + H+ + 3-Dehydroshikimate  (cytosol)
   Genes: ESL04255.1

10. L-quinate:NAD+ 3-oxidoreductase, EC 1.1.1.24, 1.1.1.282
   Quinate + NAD ⇌ NADH + H+ + 5-Dehydroquinate  (cytosol)
   Genes: ESL04255.1

11. 3-Dehydroquinate hydro-lyase, EC 4.2.1.10
   5-Dehydroquinate → H2O + 3-Dehydroshikimate  (cytosol)
   Genes: ESL04254.1

12. L-quinate:NADP+ 3-oxidoreductase, EC 1.1.1.282
   NADP + Quinate ⇌ NADPH + H+ + 5-Dehydroquinate  (cytosol)
   Genes: ESL04255.1

13. Phosphoenolpyruvate:D-erythrose-4-phosphate C-(1-carboxyvinyl)transferase (phosphate hydrolysing, 2-carboxy-2-oxoethyl-forming), EC 2.5.1.54, 4.1.2.15
   H2O + Phosphoenolpyruvate + D-Erythrose4-phosphate → Phosphate + DAHP  (cytosol)
   Genes: ESL03401.1

14. 2-Dehydro-3-deoxy-D-arabino-heptonate 7-phosphate phosphate-lyase (cyclyzing), EC 4.2.3.4
   DAHP → 5-Dehydroquinate + Phosphate  (cytosol)
   Genes: ESL04724.1

Subsystem: Phenylalanine, tyrosine and tryptophan biosynthesis